One subsystem of AGORA2 Escherichia coli H263, a genome-scale metabolic model of Escherichia coli H263, version 2.01: 16 reactions and 22 genes.

- 2-Deoxy-5-hydroxymethylcytidine-5-diphosphate + ATP <=> 2-Deoxy-5-hydroxymethylcytidine-5-triphosphate + ADP in the cytosol. ATP:2-deoxy-5-hydroxymethylcytidine-5-diphosphate phosphotransferase, encoded by WP_000963841.1.
- cytosine + H2O + H+ => Ammonium + uracil in the cytosol. Cytosine Deaminase (EC 3.5.4.1), encoded by ERLG_RS23470 or WP_000069181.1. Rhea 20608; KEGG R00974; MetaNetX MNXR96927.
- phosphate + Uridine <=> alpha-D-Ribose 1-phosphate + uracil in the cytosol. Pyrimidine-Nucleoside Phosphorylase (Uracil) (EC 2.4.2.2, 2.4.2.3), encoded by ERLG_RS01685 or WP_000045178.1. Rhea 24391; KEGG R01876; MetaNetX MNXR103377.
- dCTP + 2 H2O => dUMP + Ammonium + Diphosphate in the cytosol. dCTP aminohydrolase (dUMP-forming), encoded by ERLG_RS11270 or WP_000553553.1. MetaNetX MNXR93919.
- dUMP + H2O => Deoxyuridine + phosphate in the cytosol. 5-Nucleotidase (dUMP) (EC 3.1.3.5, 3.1.3.89), encoded by (ERLG_RS03125 or ERLG_RS22875 or ERLG_RS03120 or ERLG_RS03135) or ERLG_RS16345. Rhea 29358; KEGG R02102; MetaNetX MNXR102028.
- 5,6-dihydrouracil + H2O => N-carbamoyl-beta-alaninate + H+ in the cytosol. Dihydropyrimidinase (5, 6-Dihydrouracil) (EC 3.5.2.2), encoded by ERLG_RS08920 or ERLG_RS12230. Rhea 16124; KEGG R02269; MetaNetX MNXR97432.
- 5,6-dihydrothymine + H2O => 3-Ureidoisobutyrate + H+ in the cytosol. Dihydropyrimidinase (Dihydrothymine) (EC 3.5.2.2), encoded by ERLG_RS12230 or ERLG_RS08920. MetaNetX MNXR97433.
- dUTP + H2O => dUMP + H+ + Diphosphate in the cytosol. DUTP Diphosphatase (EC 3.6.1.-, 3.6.1.23, 3.6.1.9), encoded by (WP_000976066.1 or ERLG_RS05875) or (WP_001305111.1 or WP_000892317.1 or ERLG_RS18740). Rhea 10251; KEGG R02100; MetaNetX MNXR97822.
- 5-Methylcytosine + H2O + H+ => Ammonium + Thymine in the cytosol. 5-Methylcytosine aminohydrolase (EC 3.5.4.1), encoded by ERLG_RS23470 or WP_000069181.1. MetaNetX MNXR83288.
- phosphate + Thymidine <=> 2-Deoxy-D-ribose 1-phosphate + Thymine in the cytosol. Thymidine Phosphorylase (EC 2.4.2.2, 2.4.2.4), encoded by ERLG_RS07630 or WP_000477811.1. KEGG R01570; MetaNetX MNXR104887.
- H2O + UMP => phosphate + Uridine in the cytosol. 5-Nucleotidase (UMP) (EC 3.1.3.5), encoded by ERLG_RS22875 or ERLG_RS03125 or ERLG_RS03120 or ERLG_RS03135. Rhea 29362; KEGG R00963; MetaNetX MNXR102032.
- dCMP + H2O => Deoxycytidine + phosphate in the cytosol. 5-Nucleotidase (dCMP) (EC 3.1.3.5, 3.1.3.89), encoded by ERLG_RS03120 or ERLG_RS22875 or ERLG_RS03125 or ERLG_RS03135. Rhea 29366; KEGG R01664; MetaNetX MNXR102033.
- Deoxycytidine + H2O + H+ => Deoxyuridine + Ammonium in the cytosol. Deoxycytidine Deaminase (EC 3.5.4.5), encoded by (ERLG_RS11270 or WP_000553553.1) or ERLG_RS22625. Rhea 13436; KEGG R02485; MetaNetX MNXR97207.
- CMP + H2O => Cytidine + phosphate in the cytosol. 5-Nucleotidase (CMP) (EC 3.1.3.5, 3.1.3.91), encoded by ERLG_RS03135 or ERLG_RS03120 or ERLG_RS03125 or ERLG_RS22875. Rhea 29370; KEGG R00511; MetaNetX MNXR102034.
- Cytidine + H2O + H+ => Ammonium + Uridine in the cytosol. Cytidine Deaminase (EC 3.5.4.5), encoded by (ERLG_RS11270 or WP_000553553.1) or ERLG_RS22625. Rhea 16072; KEGG R01878; MetaNetX MNXR97039.
- dTMP + H2O => phosphate + Thymidine in the cytosol. 5-Nucleotidase (dTMP) (EC 3.1.3.35, 3.1.3.5, 3.1.3.89), encoded by ERLG_RS03135 or ERLG_RS03120 or ERLG_RS03125 or ERLG_RS22875. Rhea 11083; KEGG R01569; MetaNetX MNXR102035.

Subsystem: Pyrimidine catabolism